Cardiolipin Biosynthesis CL(22:5(7Z,10Z,13Z,16Z,19Z)/18:2(9Z,12Z)/22:5(7Z,10Z,13Z,16Z,19Z)/18:2(9Z,12Z)) (SMP0080300, PW081316)

Organism: Bos taurus
Category: Metabolic

Summary:
Cardiolipin (CL) is an important component of the inner mitochondrial membrane where it constitutes about 20% of the total lipid composition. It is essential for the optimal function of numerous enzymes that are involved in mitochondrial energy metabolism. (Wikipedia) Cardiolipin biosynthesis occurs mainly in the mitochondria, but there also exists an alternative synthesis route for CDP-diacylglycerol that takes place in the endoplasmic reticulum. This second route may supplement this pathway. All membrane-localized enzymes are coloured dark green in the image. First, dihydroxyacetone phosphate (or glycerone phosphate) from glycolysis is used by the cytosolic enzyme glycerol-3-phosphate dehydrogenase [NAD(+)] to synthesize sn-glycerol 3-phosphate. Second, the mitochondrial outer membrane enzyme glycerol-3-phosphate acyltransferase esterifies an acyl-group to the sn-1 position of sn-glycerol 3-phosphate to form 1-acyl-sn-glycerol 3-phosphate (lysophosphatidic acid or LPA). Third, the enzyme 1-acyl-sn-glycerol-3-phosphate acyltransferase converts LPA into phosphatidic acid (PA or 1,2-diacyl-sn-glycerol 3-phosphate) by esterifying an acyl-group to the sn-2 position of the glycerol backbone. PA is then transferred to the inner mitochondrial membrane to continue cardiolipin synthesis. Fourth, magnesium-dependent phosphatidate cytidylyltransferase catalyzes the conversion of PA into CDP-diacylglycerol. Fifth, CDP-diacylglycerol--glycerol-3-phosphate 3-phosphatidyltransferase synthesizes phosphatidylglycerophosphate (PGP). Sixth, phosphatidylglycerophosphatase and protein-tyrosine phosphatase dephosphorylates PGP to form phosphatidylglycerol (PG). Last, cardiolipin synthase catalyzes the synthesis of cardiolipin by transferring a phosphatidyl group from a second CDP-diacylglycerol to PG. It requires a divalent metal cation cofactor.

Reactions:
1. NADH + Dihydroxyacetone phosphate + Hydrogen Ion => NAD + Glycerol 3-phosphate; catalysed by Glycerol-3-phosphate dehydrogenase [NAD(+)], cytoplasmic (GPD1)
2. Clupanodonoyl-CoA + Glycerol 3-phosphate => Coenzyme A + LPA(22:5(7Z,10Z,13Z,16Z,19Z)/0:0); catalysed by Dihydroxyacetone phosphate acyltransferase (GNPAT)
3. Linoleoyl-CoA + LPA(22:5(7Z,10Z,13Z,16Z,19Z)/0:0) => PA(22:5(7Z,10Z,13Z,16Z,19Z)/18:2(9Z,12Z)) + Coenzyme A; catalysed by 1-acyl-sn-glycerol-3-phosphate acyltransferase delta (AGPAT4)
4. Transport: PA(22:5(7Z,10Z,13Z,16Z,19Z)/18:2(9Z,12Z)) [Mitochondrial Outer Membrane] => PA(22:5(7Z,10Z,13Z,16Z,19Z)/18:2(9Z,12Z)) [Mitochondrial Inner Membrane]
5. PA(22:5(7Z,10Z,13Z,16Z,19Z)/18:2(9Z,12Z)) + Cytidine triphosphate => CDP-DG(22:5(7Z,10Z,13Z,16Z,19Z)/18:2(9Z,12Z)) + Pyrophosphate; catalysed by Phosphatidate cytidylyltransferase 2 (CDS2); EC 2.7.7.41
6. CDP-DG(22:5(7Z,10Z,13Z,16Z,19Z)/18:2(9Z,12Z)) + Glycerol 3-phosphate => Cytidine monophosphate + PGP(22:5(7Z,10Z,13Z,16Z,19Z)/18:2(9Z,12Z)); catalysed by CDP-diacylglycerol--glycerol-3-phosphate 3-phosphatidyltransferase, mitochondrial (PGS1); EC 2.7.8.5
7. Water + PGP(22:5(7Z,10Z,13Z,16Z,19Z)/18:2(9Z,12Z)) => Phosphate + PG(22:5(7Z,10Z,13Z,16Z,19Z)/18:2(9Z,12Z)); catalysed by Protein tyrosine phosphatase, mitochondrial 1 (PTPMT1)
8. CDP-DG(22:5(7Z,10Z,13Z,16Z,19Z)/18:2(9Z,12Z)) + PG(22:5(7Z,10Z,13Z,16Z,19Z)/18:2(9Z,12Z)) => Cytidine monophosphate + CL(22:5(7Z,10Z,13Z,16Z,19Z)/18:2(9Z,12Z)/22:5(7Z,10Z,13Z,16Z,19Z)/18:2(9Z,12Z)); catalysed by CRLS1 protein (CRLS1)

Linked pathways:
Glycolysis via Dihydroxyacetone phosphate

Proteins:
Glycerol-3-phosphate dehydrogenase [NAD(+)], cytoplasmic (GPD1, Q5EA88); Phosphatidate cytidylyltransferase 2 (CDS2, A0JNC1); Dihydroxyacetone phosphate acyltransferase (GNPAT, A4IF87); CDP-diacylglycerol--glycerol-3-phosphate 3-phosphatidyltransferase, mitochondrial (PGS1, Q2KJ28); CRLS1 protein (CRLS1, A5PJS7); Protein tyrosine phosphatase, mitochondrial 1 (PTPMT1, Q2NKZ7); 1-acyl-sn-glycerol-3-phosphate acyltransferase delta (AGPAT4, Q5E9R2)

Metabolites:
CDP-DG(22:5(7Z,10Z,13Z,16Z,19Z)/18:2(9Z,12Z)); CL(22:5(7Z,10Z,13Z,16Z,19Z)/18:2(9Z,12Z)/22:5(7Z,10Z,13Z,16Z,19Z)/18:2(9Z,12Z)); Clupanodonoyl-CoA; Coenzyme A; Cytidine monophosphate; Cytidine triphosphate; Dihydroxyacetone phosphate; Glycerol 3-phosphate; Hydrogen Ion; LPA(22:5(7Z,10Z,13Z,16Z,19Z)/0:0); Linoleoyl-CoA; NAD; NADH; PA(22:5(7Z,10Z,13Z,16Z,19Z)/18:2(9Z,12Z)); PG(22:5(7Z,10Z,13Z,16Z,19Z)/18:2(9Z,12Z)); PGP(22:5(7Z,10Z,13Z,16Z,19Z)/18:2(9Z,12Z)); Phosphate; Pyrophosphate; Water